Transport in Saccharomyces cerevisiae S288C (part 13 of 26)
Subsystem of Model Exported from COBRA Toolbox (hongzhonglu/large_scale_yeast_proteomics_analysis), a genome-scale metabolic model of Saccharomyces cerevisiae S288C. It holds 3822 reactions and 554 genes.
The model file names no subsystems; reactions are grouped by the subsystem or pathway that their identifiers have in BiGG, VMH, KEGG or MetaCyc, so a group may be only a fragment of its pathway.

1511. 1-acyl-sn-glycerol-3-phosphate acyltransferase (1-16:0, 2-16:1), ER membrane
   palmitoleoyl-CoA(4-) [endoplasmic reticulum membrane] + 1-acyl-sn-glycerol 3-phosphate (16:0) [endoplasmic reticulum membrane] + 5.57773e-05 YOR175C [cytoplasm] -> CoA [endoplasmic reticulum membrane] + phosphatidate (1-16:0, 2-16:1) [endoplasmic reticulum membrane]
   Genes: ALE1 [YOR175C]

1512. diacylglycerol acyltransferase (1-16:0, 2-18:1, 3-16:1), ER membrane
   palmitoleoyl-CoA(4-) [endoplasmic reticulum membrane] + diglyceride (1-16:0, 2-18:1) [endoplasmic reticulum membrane] + 2.54811e-05 YCR048W [cytoplasm] -> CoA [endoplasmic reticulum membrane] + triglyceride (1-16:0, 2-18:1, 3-16:1) [endoplasmic reticulum membrane]
   Genes: ARE1 [YCR048W]

1513. triglyceride (1-16:0, 2-18:1, 3-16:1) [endoplasmic reticulum membrane] SLIME rxn
   triglyceride (1-16:0, 2-18:1, 3-16:1) [endoplasmic reticulum membrane] -> 0.256429 C16:0 chain [cytoplasm] + 0.254413 C16:1 chain [cytoplasm] + 0.282467 C18:1 chain [cytoplasm] + 0.831358 triglyceride backbone [endoplasmic reticulum membrane]

1514. diacylglycerol acyltransferase (1-16:0, 2-18:1, 3-16:1), ER membrane
   palmitoleoyl-CoA(4-) [endoplasmic reticulum membrane] + diglyceride (1-16:0, 2-18:1) [endoplasmic reticulum membrane] + 0.000665061 YNR019W [cytoplasm] -> CoA [endoplasmic reticulum membrane] + triglyceride (1-16:0, 2-18:1, 3-16:1) [endoplasmic reticulum membrane]
   Genes: ARE2 [YNR019W]

1515. diacylglycerol acyltransferase (1-16:0, 2-18:1, 3-16:1), ER membrane
   palmitoleoyl-CoA(4-) [endoplasmic reticulum membrane] + diglyceride (1-16:0, 2-18:1) [endoplasmic reticulum membrane] + 1.44317e-05 YOR245C [cytoplasm] -> CoA [endoplasmic reticulum membrane] + triglyceride (1-16:0, 2-18:1, 3-16:1) [endoplasmic reticulum membrane]
   Genes: DGA1 [YOR245C]

1516. diacylglycerol acyltransferase (1-18:0, 2-18:1, 3-16:1), ER membrane
   palmitoleoyl-CoA(4-) [endoplasmic reticulum membrane] + diglyceride (1-18:0, 2-18:1) [endoplasmic reticulum membrane] + 7.30638e-05 YCR048W [cytoplasm] -> CoA [endoplasmic reticulum membrane] + triglyceride (1-18:0, 2-18:1, 3-16:1) [endoplasmic reticulum membrane]
   Genes: ARE1 [YCR048W]

1517. triglyceride (1-18:0, 2-18:1, 3-16:1) [endoplasmic reticulum membrane] SLIME rxn
   triglyceride (1-18:0, 2-18:1, 3-16:1) [endoplasmic reticulum membrane] -> 0.284483 C18:0 chain [cytoplasm] + 0.254413 C16:1 chain [cytoplasm] + 0.282467 C18:1 chain [cytoplasm] + 0.859411 triglyceride backbone [endoplasmic reticulum membrane]

1518. diacylglycerol acyltransferase (1-18:0, 2-18:1, 3-16:1), ER membrane
   palmitoleoyl-CoA(4-) [endoplasmic reticulum membrane] + diglyceride (1-18:0, 2-18:1) [endoplasmic reticulum membrane] + 0.000454994 YNR019W [cytoplasm] -> CoA [endoplasmic reticulum membrane] + triglyceride (1-18:0, 2-18:1, 3-16:1) [endoplasmic reticulum membrane]
   Genes: ARE2 [YNR019W]

1519. diacylglycerol acyltransferase (1-18:0, 2-18:1, 3-16:1), ER membrane
   palmitoleoyl-CoA(4-) [endoplasmic reticulum membrane] + diglyceride (1-18:0, 2-18:1) [endoplasmic reticulum membrane] + 1.06987e-05 YOR245C [cytoplasm] -> CoA [endoplasmic reticulum membrane] + triglyceride (1-18:0, 2-18:1, 3-16:1) [endoplasmic reticulum membrane]
   Genes: DGA1 [YOR245C]

1520. palmitoleoyl-CoA transport, cytoplasm-ER membrane
   palmitoleoyl-CoA(4-) [cytoplasm] <-> palmitoleoyl-CoA(4-) [endoplasmic reticulum membrane]

1521. palmitoleate transport, cytoplasm-ER membrane
   palmitoleate [cytoplasm] <-> palmitoleate [endoplasmic reticulum membrane]

1522. zymosterol transport, cytoplasm-ER membrane
   zymosterol [cytoplasm] <-> zymosterol [endoplasmic reticulum membrane]

1523. zymosterol transport, ER membrane-lipid particle
   zymosterol [endoplasmic reticulum membrane] <-> zymosterol [lipid particle]

1524. zymosteryl palmitoleate transport, ER membrane-lipid particle
   zymosteryl palmitoleate [endoplasmic reticulum membrane] <-> zymosteryl palmitoleate [lipid particle]

1525. zymosteryl ester hydrolase (16:1), lipid particle
   H2O [lipid particle] + zymosteryl palmitoleate [lipid particle] + 7.07815e-05 YLL012W [cytoplasm] -> palmitoleate [lipid particle] + H+ [lipid particle] + zymosterol [lipid particle]
   Genes: YEH1 [YLL012W]

1526. zymosteryl palmitoleate transport, ER membrane-cell envelope
   zymosteryl palmitoleate [endoplasmic reticulum membrane] <-> zymosteryl palmitoleate [cell envelope]

1527. zymosteryl ester hydrolase (16:1), cell envelope
   H2O [cell envelope] + zymosteryl palmitoleate [cell envelope] + 3.32322e-05 YLR020C [cytoplasm] -> H+ [cell envelope] + palmitoleate [cell envelope] + zymosterol [cell envelope]
   Genes: YEH2 [YLR020C]

1528. zymosterol transport
   zymosterol [cell envelope] + 0.000130456 YIL013C [cytoplasm] -> zymosterol [extracellular]
   Genes: PDR11 [YIL013C]

1529. zymosterol transport
   zymosterol [extracellular] + 0.00160731 YIL013C [cytoplasm] -> zymosterol [cell envelope]
   Genes: PDR11 [YIL013C]

1530. zymosterol transport
   zymosterol [cell envelope] + 0.00088892 YOR011W [cytoplasm] -> zymosterol [extracellular]
   Genes: AUS1 [YOR011W]

1531. zymosterol transport
   zymosterol [extracellular] + 0.000614848 YOR011W [cytoplasm] -> zymosterol [cell envelope]
   Genes: AUS1 [YOR011W]

1532. zymosterol transport
   zymosterol [cell envelope] + 9.45197e-05 YIL013C [cytoplasm] -> zymosterol [cytoplasm]
   Genes: PDR11 [YIL013C]

1533. zymosterol transport
   zymosterol [cytoplasm] + 0.000205555 YIL013C [cytoplasm] -> zymosterol [cell envelope]
   Genes: PDR11 [YIL013C]

1534. zymosterol transport
   zymosterol [cell envelope] + 0.000562874 YOR011W [cytoplasm] -> zymosterol [cytoplasm]
   Genes: AUS1 [YOR011W]

1535. zymosterol transport
   zymosterol [cytoplasm] + 0.00143297 YOR011W [cytoplasm] -> zymosterol [cell envelope]
   Genes: AUS1 [YOR011W]

1536. palmitoleate transport, cell envelope-cytoplasm
   palmitoleate [cell envelope] <-> palmitoleate [cytoplasm]

1537. fatty acid transport
   palmitoleate [cytoplasm] <-> palmitoleate [peroxisome]

1538. fatty-acid--CoA ligase (hexadecenoate), peroxisome
   CoA [peroxisome] + ATP [peroxisome] + palmitoleate [peroxisome] + 1.9429e-05 YER015W [cytoplasm] -> AMP [peroxisome] + diphosphate [peroxisome] + palmitoleoyl-CoA(4-) [peroxisome]
   Genes: FAA2 [YER015W]

1539. fatty-acid--CoA ligase (hexadecenoate), peroxisome
   AMP [peroxisome] + diphosphate [peroxisome] + palmitoleoyl-CoA(4-) [peroxisome] + 2.41091e-05 YER015W [cytoplasm] -> CoA [peroxisome] + ATP [peroxisome] + palmitoleate [peroxisome]
   Genes: FAA2 [YER015W]

1540. peroxisomal acyl-CoA thioesterase (16:1)
   H2O [peroxisome] + palmitoleoyl-CoA(4-) [peroxisome] + 0.000191672 YJR019C [cytoplasm] -> H+ [peroxisome] + CoA [peroxisome] + palmitoleate [peroxisome]
   Genes: TES1 [YJR019C]

1541. acyl-CoA oxidase (palmitoleoyl-CoA)
   4 H+ [peroxisome] + oxygen [peroxisome] + palmitoleoyl-CoA(4-) [peroxisome] + 5.28017e-05 YGL205W [cytoplasm] -> hydrogen peroxide [peroxisome] + trans-2,cis-9-hexadecadienoyl-CoA [peroxisome]
   Genes: POX1 [YGL205W]

1542. 2-enoyl-CoA hydratase (3-hydroxy-cis-hexadec-9-enoyl-CoA)
   H2O [peroxisome] + trans-2,cis-9-hexadecadienoyl-CoA [peroxisome] + 4.62643e-05 YKR009C [cytoplasm] -> (R)-3-hydroxy-cis-hexadec-9-enoyl-CoA [peroxisome]
   Genes: FOX2 [YKR009C]

1543. 3-hydroxyacyl-CoA dehydrogenase (3-oxo-cis-hexadec-9-enoyl-CoA)
   NAD [peroxisome] + (R)-3-hydroxy-cis-hexadec-9-enoyl-CoA [peroxisome] + 2.48078e-06 YKR009C [cytoplasm] -> H+ [peroxisome] + NADH [peroxisome] + 3-oxo-cis-hexadec-9-enoyl-CoA [peroxisome]
   Genes: FOX2 [YKR009C]

1544. acetyl-CoA C-acyltransferase (cis-tetradec-7-enoyl-CoA)
   CoA [peroxisome] + 3-oxo-cis-hexadec-9-enoyl-CoA [peroxisome] + 0.00118008 YIL160C [cytoplasm] -> acetyl-CoA [peroxisome] + cis-tetradec-7-enoyl-CoA [peroxisome]
   Genes: POT1 [YIL160C]

1545. acyl-CoA oxidase (cis-tetradec-7-enoyl-CoA)
   oxygen [peroxisome] + cis-tetradec-7-enoyl-CoA [peroxisome] + 4.49135e-05 YGL205W [cytoplasm] -> hydrogen peroxide [peroxisome] + trans-2,cis-7-tetradecadienoyl-CoA [peroxisome]
   Genes: POX1 [YGL205W]

1546. 2-enoyl-CoA hydratase (3-hydroxy-cis-tetradec-7-enoyl-CoA)
   H2O [peroxisome] + trans-2,cis-7-tetradecadienoyl-CoA [peroxisome] + 7.13516e-06 YKR009C [cytoplasm] -> (R)-3-hydroxy-cis-tetradec-7-enoyl-CoA [peroxisome]
   Genes: FOX2 [YKR009C]

1547. 3-hydroxyacyl-CoA dehydrogenase (3-oxo-cis-tetradec-7-enoyl-CoA)
   NAD [peroxisome] + (R)-3-hydroxy-cis-tetradec-7-enoyl-CoA [peroxisome] + 2.41784e-05 YKR009C [cytoplasm] -> H+ [peroxisome] + NADH [peroxisome] + 3-oxo-cis-tetradec-7-enoyl-CoA [peroxisome]
   Genes: FOX2 [YKR009C]

1548. hexadecenoate (n-C16:1) transport
   palmitoleate [extracellular] <-> palmitoleate [cytoplasm]

1549. lanosterol transport, cytoplasm-ER membrane
   lanosterol [cytoplasm] <-> lanosterol [endoplasmic reticulum membrane]

1550. lanosteryl palmitoleate transport, ER membrane-lipid particle
   lanosteryl palmitoleate [endoplasmic reticulum membrane] <-> lanosteryl palmitoleate [lipid particle]

1551. lanosteryl ester hydrolase (16:1), lipid particle
   H2O [lipid particle] + lanosteryl palmitoleate [lipid particle] + 8.07088e-05 YLL012W [cytoplasm] -> palmitoleate [lipid particle] + H+ [lipid particle] + lanosterol [lipid particle]
   Genes: YEH1 [YLL012W]

1552. fecosterol transport, cytoplasm-ER membrane
   fecosterol [cytoplasm] <-> fecosterol [endoplasmic reticulum membrane]

1553. fecosterol transport, ER membrane-lipid particle
   fecosterol [endoplasmic reticulum membrane] <-> fecosterol [lipid particle]

1554. fecosteryl palmitoleate transport, ER membrane-lipid particle
   fecosteryl palmitoleate [endoplasmic reticulum membrane] <-> fecosteryl palmitoleate [lipid particle]

1555. fecosteryl ester hydrolase (16:1), lipid particle
   H2O [lipid particle] + fecosteryl palmitoleate [lipid particle] + 5.30355e-05 YLL012W [cytoplasm] -> palmitoleate [lipid particle] + H+ [lipid particle] + fecosterol [lipid particle]
   Genes: YEH1 [YLL012W]

1556. ergosterol transport, cytoplasm-ER membrane
   ergosterol [cytoplasm] <-> ergosterol [endoplasmic reticulum membrane]

1557. ergosterol transport, ER-ER membrane
   ergosterol [endoplasmic reticulum] <-> ergosterol [endoplasmic reticulum membrane]

1558. ergosteryl palmitoleate [endoplasmic reticulum membrane] SLIME rxn
   ergosteryl palmitoleate [endoplasmic reticulum membrane] -> 0.254413 C16:1 chain [cytoplasm] + 0.633054 ergosterol ester backbone [endoplasmic reticulum membrane]

1559. ergosteryl palmitoleate transport, ER membrane-lipid particle
   ergosteryl palmitoleate [endoplasmic reticulum membrane] <-> ergosteryl palmitoleate [lipid particle]

1560. ergosteryl ester hydrolase (16:1), lipid particle
   ergosteryl palmitoleate [lipid particle] + H2O [lipid particle] + 0.000106278 YKL140W [cytoplasm] -> palmitoleate [lipid particle] + H+ [lipid particle] + ergosterol [lipid particle]
   Genes: TGL1 [YKL140W]

1561. ergosteryl ester hydrolase (16:1), lipid particle
   ergosteryl palmitoleate [lipid particle] + H2O [lipid particle] + 5.13719e-05 YLL012W [cytoplasm] -> palmitoleate [lipid particle] + H+ [lipid particle] + ergosterol [lipid particle]
   Genes: YEH1 [YLL012W]

1562. episterol transport, cytoplasm-ER membrane
   episterol [cytoplasm] <-> episterol [endoplasmic reticulum membrane]

1563. episterol transport, ER membrane-lipid particle
   episterol [endoplasmic reticulum membrane] <-> episterol [lipid particle]

1564. episteryl palmitoleate transport, ER membrane-lipid particle
   episteryl palmitoleate [endoplasmic reticulum membrane] <-> episteryl palmitoleate [lipid particle]

1565. episteryl ester hydrolase (16:1), lipid particle
   H2O [lipid particle] + episteryl palmitoleate [lipid particle] + 9.71571e-05 YLL012W [cytoplasm] -> palmitoleate [lipid particle] + H+ [lipid particle] + episterol [lipid particle]
   Genes: YEH1 [YLL012W]

1566. fatty-acid--CoA ligase (hexadecanoate), ER membrane
   palmitoyl-CoA [endoplasmic reticulum membrane] + AMP [endoplasmic reticulum membrane] + diphosphate [endoplasmic reticulum membrane] + 1.95059e-06 YMR246W [cytoplasm] -> CoA [endoplasmic reticulum membrane] + ATP [endoplasmic reticulum membrane] + palmitate [endoplasmic reticulum membrane]
   Genes: FAA4 [YMR246W]

1567. fatty-acid--CoA ligase (hexadecanoate), ER membrane
   CoA [endoplasmic reticulum membrane] + ATP [endoplasmic reticulum membrane] + palmitate [endoplasmic reticulum membrane] + 0.000127584 YOR317W [cytoplasm] -> palmitoyl-CoA [endoplasmic reticulum membrane] + AMP [endoplasmic reticulum membrane] + diphosphate [endoplasmic reticulum membrane]
   Genes: FAA1 [YOR317W]

1568. fatty-acid--CoA ligase (hexadecanoate), ER membrane
   palmitoyl-CoA [endoplasmic reticulum membrane] + AMP [endoplasmic reticulum membrane] + diphosphate [endoplasmic reticulum membrane] + 1.07969e-05 YOR317W [cytoplasm] -> CoA [endoplasmic reticulum membrane] + ATP [endoplasmic reticulum membrane] + palmitate [endoplasmic reticulum membrane]
   Genes: FAA1 [YOR317W]

1569. glycerol-3-phosphate acyltransferase (16:0), ER membrane
   2 H+ [endoplasmic reticulum membrane] + palmitoyl-CoA [endoplasmic reticulum membrane] + glycerol 3-phosphate [endoplasmic reticulum membrane] + 9.70037e-05 YBL011W [cytoplasm] -> CoA [endoplasmic reticulum membrane] + 1-acyl-sn-glycerol 3-phosphate (16:0) [endoplasmic reticulum membrane]
   Genes: SCT1 [YBL011W]

1570. glycerol-3-phosphate acyltransferase (16:0), ER membrane
   2 H+ [endoplasmic reticulum membrane] + palmitoyl-CoA [endoplasmic reticulum membrane] + glycerol 3-phosphate [endoplasmic reticulum membrane] + 7.29675e-05 YKR067W [cytoplasm] -> CoA [endoplasmic reticulum membrane] + 1-acyl-sn-glycerol 3-phosphate (16:0) [endoplasmic reticulum membrane]
   Genes: GPT2 [YKR067W]

1571. dihydroxyacetone phosphate acyltransferase (16:0), ER membrane
   2 H+ [endoplasmic reticulum membrane] + palmitoyl-CoA [endoplasmic reticulum membrane] + dihydroxyacetone phosphate [endoplasmic reticulum membrane] + 0.000165723 YBL011W [cytoplasm] -> CoA [endoplasmic reticulum membrane] + acylglycerone phosphate (16:0) [endoplasmic reticulum membrane]
   Genes: SCT1 [YBL011W]

1572. acyl dhap reductase (16:0), ER membrane
   H+ [endoplasmic reticulum membrane] + NADPH [endoplasmic reticulum membrane] + acylglycerone phosphate (16:0) [endoplasmic reticulum membrane] + 4.22514e-05 YIL124W [cytoplasm] -> NADP(+) [endoplasmic reticulum membrane] + 1-acyl-sn-glycerol 3-phosphate (16:0) [endoplasmic reticulum membrane]
   Genes: AYR1 [YIL124W]

1573. dihydroxyacetone phosphate acyltransferase (16:0), ER membrane
   2 H+ [endoplasmic reticulum membrane] + palmitoyl-CoA [endoplasmic reticulum membrane] + dihydroxyacetone phosphate [endoplasmic reticulum membrane] + 0.000115301 YKR067W [cytoplasm] -> CoA [endoplasmic reticulum membrane] + acylglycerone phosphate (16:0) [endoplasmic reticulum membrane]
   Genes: GPT2 [YKR067W]

1574. diacylglycerol acyltransferase (1-16:0, 2-18:1, 3-16:0), ER membrane
   palmitoyl-CoA [endoplasmic reticulum membrane] + diglyceride (1-16:0, 2-18:1) [endoplasmic reticulum membrane] + 8.08148e-05 YNR019W [cytoplasm] -> CoA [endoplasmic reticulum membrane] + triglyceride (1-16:0, 2-18:1, 3-16:0) [endoplasmic reticulum membrane]
   Genes: ARE2 [YNR019W]

1575. diacylglycerol acyltransferase (1-16:0, 2-18:1, 3-16:0), ER membrane
   palmitoyl-CoA [endoplasmic reticulum membrane] + diglyceride (1-16:0, 2-18:1) [endoplasmic reticulum membrane] + 2.231e-06 YOR245C [cytoplasm] -> CoA [endoplasmic reticulum membrane] + triglyceride (1-16:0, 2-18:1, 3-16:0) [endoplasmic reticulum membrane]
   Genes: DGA1 [YOR245C]

1576. diacylglycerol acyltransferase (1-18:0, 2-18:1, 3-16:0), ER membrane
   palmitoyl-CoA [endoplasmic reticulum membrane] + diglyceride (1-18:0, 2-18:1) [endoplasmic reticulum membrane] + 0.000252512 YNR019W [cytoplasm] -> CoA [endoplasmic reticulum membrane] + triglyceride (1-18:0, 2-18:1, 3-16:0) [endoplasmic reticulum membrane]
   Genes: ARE2 [YNR019W]

1577. diacylglycerol acyltransferase (1-18:0, 2-18:1, 3-16:0), ER membrane
   palmitoyl-CoA [endoplasmic reticulum membrane] + diglyceride (1-18:0, 2-18:1) [endoplasmic reticulum membrane] + 3.2568e-05 YOR245C [cytoplasm] -> CoA [endoplasmic reticulum membrane] + triglyceride (1-18:0, 2-18:1, 3-16:0) [endoplasmic reticulum membrane]
   Genes: DGA1 [YOR245C]

1578. palmitoyl-CoA transport, cytoplasm-ER membrane
   palmitoyl-CoA [cytoplasm] <-> palmitoyl-CoA [endoplasmic reticulum membrane]

1579. palmitate transport, cell envelope-cytoplasm
   palmitate [cell envelope] <-> palmitate [cytoplasm]

1580. palmitate transport, mitochondrial membrane-cytoplasm
   palmitate [mitochondrial membrane] <-> palmitate [cytoplasm]

1581. peroxisomal acyl-CoA thioesterase
   stearoyl-CoA [peroxisome] + H2O [peroxisome] + 0.000285923 YJR019C [cytoplasm] -> H+ [peroxisome] + CoA [peroxisome] + stearate [peroxisome]
   Genes: TES1 [YJR019C]

1582. octadecanoate (n-C18:0) transport
   stearate [peroxisome] + 3.56704e-05 YKL188C [cytoplasm] + 3.56704e-05 YPL147W [cytoplasm] -> stearate [cytoplasm]
   Genes: PXA2 [YKL188C] and PXA1 [YPL147W]

1583. octadecanoate (n-C18:0) transport
   stearate [extracellular] <-> stearate [cytoplasm]

1584. stearate transport, cytoplasm-ER membrane
   stearate [cytoplasm] <-> stearate [endoplasmic reticulum membrane]

1585. stearate transport, mitochondrial membrane-cytoplasm
   stearate [mitochondrial membrane] <-> stearate [cytoplasm]

1586. fatty-acid--CoA ligase (octadecanoate), peroxisome
   stearoyl-CoA [peroxisome] + AMP [peroxisome] + diphosphate [peroxisome] + 1.15418e-05 YER015W [cytoplasm] -> CoA [peroxisome] + ATP [peroxisome] + stearate [peroxisome]
   Genes: FAA2 [YER015W]

1587. 1-(sn-glycero-3-phospho)-1D-myo-inositol transport, cell envelope-cytoplasm
   1-(sn-glycero-3-phospho)-1D-myo-inositol [cell envelope] + 4.74877e-05 YCR098C [cytoplasm] -> 1-(sn-glycero-3-phospho)-1D-myo-inositol [cytoplasm]
   Genes: GIT1 [YCR098C]

1588. glycero-3-phospho-1-inositol transport
   1-(sn-glycero-3-phospho)-1D-myo-inositol [cytoplasm] + 9.21727e-06 YCR098C [cytoplasm] -> 1-(sn-glycero-3-phospho)-1D-myo-inositol [extracellular]
   Genes: GIT1 [YCR098C]

1589. glycero-3-phospho-1-inositol transport
   1-(sn-glycero-3-phospho)-1D-myo-inositol [extracellular] + 5.75585e-05 YCR098C [cytoplasm] -> 1-(sn-glycero-3-phospho)-1D-myo-inositol [cytoplasm]
   Genes: GIT1 [YCR098C]

1590. 1-(sn-glycero-3-phospho)-1D-myo-inositol transport, cell envelope-cytoplasm
   1-(sn-glycero-3-phospho)-1D-myo-inositol [cytoplasm] + 2.56959e-05 YCR098C [cytoplasm] -> 1-(sn-glycero-3-phospho)-1D-myo-inositol [cell envelope]
   Genes: GIT1 [YCR098C]

1591. 1-phosphatidyl-1D-myo-inositol 4-phosphate (1-18:0, 2-18:1) transport, cell envelope-cytoplasm
   1-phosphatidyl-1D-myo-inositol 4-phosphate (1-18:0, 2-18:1) [cell envelope] <-> 1-phosphatidyl-1D-myo-inositol 4-phosphate (1-18:0, 2-18:1) [cytoplasm]

1592. 1-phosphatidyl-1D-myo-inositol 4-phosphate (1-18:0, 2-18:1) transport, cell envelope-ER membrane
   1-phosphatidyl-1D-myo-inositol 4-phosphate (1-18:0, 2-18:1) [cell envelope] <-> 1-phosphatidyl-1D-myo-inositol 4-phosphate (1-18:0, 2-18:1) [endoplasmic reticulum membrane]

1593. PI 4-P phosphatase (1-18:0, 2-18:1), ER membrane
   H2O [endoplasmic reticulum membrane] + 1-phosphatidyl-1D-myo-inositol 4-phosphate (1-18:0, 2-18:1) [endoplasmic reticulum membrane] + 0.000220596 YKL212W [cytoplasm] -> 2 H+ [endoplasmic reticulum membrane] + phosphate [endoplasmic reticulum membrane] + 1-phosphatidyl-1D-myo-inositol (1-18:0, 2-18:1) [endoplasmic reticulum membrane]
   Genes: SAC1 [YKL212W]

1594. 1-phosphatidyl-1D-myo-inositol (1-18:0, 2-18:1) transport, ER membrane-nucleus
   1-phosphatidyl-1D-myo-inositol (1-18:0, 2-18:1) [endoplasmic reticulum membrane] <-> 1-phosphatidyl-1D-myo-inositol (1-18:0, 2-18:1) [nucleus]

1595. phosphatidylinositol 4-kinase (1-18:0, 2-18:1), nucleus
   ATP [nucleus] + H+ [nucleus] + 1-phosphatidyl-1D-myo-inositol (1-18:0, 2-18:1) [nucleus] + 6.65305e-05 YNL267W [cytoplasm] -> ADP [nucleus] + 1-phosphatidyl-1D-myo-inositol 4-phosphate (1-18:0, 2-18:1) [nucleus]
   Genes: PIK1 [YNL267W]

1596. PI 4-P 5-kinase (1-18:0, 2-18:1), nucleus
   ATP [nucleus] + H+ [nucleus] + 1-phosphatidyl-1D-myo-inositol 4-phosphate (1-18:0, 2-18:1) [nucleus] + 1.20263e-06 YDR208W [cytoplasm] -> ADP [nucleus] + 1-phosphatidyl-1D-myo-inositol 4,5-bisphosphate (1-18:0, 2-18:1) [nucleus]
   Genes: MSS4 [YDR208W]

1597. PI 4,5-P2 phospholipase C (1-18:0, 2-18:1), nucleus
   H2O [nucleus] + 1-phosphatidyl-1D-myo-inositol 4,5-bisphosphate (1-18:0, 2-18:1) [nucleus] + 4.81603e-05 YPL268W [cytoplasm] -> 6 H+ [nucleus] + 1D-myo-inositol 1,4,5-trisphosphate [nucleus] + diglyceride (1-18:0, 2-18:1) [nucleus]
   Genes: PLC1 [YPL268W]

1598. inositol-1,4,5-triphosphate 6-kinase, nucleus
   ATP [nucleus] + 1D-myo-inositol 1,4,5-trisphosphate [nucleus] + 1.7006e-05 YDR173C [cytoplasm] -> H+ [nucleus] + ADP [nucleus] + 1D-myo-inositol 1,4,5,6-tetrakisphosphate [nucleus]
   Genes: ARG82 [YDR173C]

1599. inositol-1,4,5,6- tetrakisphosphate 3-kinase, nucleus
   ATP [nucleus] + 1D-myo-inositol 1,4,5,6-tetrakisphosphate [nucleus] + 4.88121e-05 YDR173C [cytoplasm] -> H+ [nucleus] + ADP [nucleus] + myo-inositol 1,3,4,5,6-pentakisphosphate [nucleus]
   Genes: ARG82 [YDR173C]

1600. inositol-1,3,4,5,6-pentakisphosphate 2-kinase
   ATP [nucleus] + myo-inositol 1,3,4,5,6-pentakisphosphate [nucleus] + 1.64998e-06 YDR315C [cytoplasm] -> H+ [nucleus] + ADP [nucleus] + myo-inositol hexakisphosphate [nucleus]
   Genes: IPK1 [YDR315C]

1601. inositol hexakisphosphate transport
   myo-inositol hexakisphosphate [cytoplasm] <-> myo-inositol hexakisphosphate [nucleus]

1602. 1D-myo-inositol 1,3,4,5,6-pentakisphosphate diffusion
   myo-inositol 1,3,4,5,6-pentakisphosphate [cytoplasm] <-> myo-inositol 1,3,4,5,6-pentakisphosphate [nucleus]

1603. inositol-1,4,5-trisphosphate 3-kinase, nucleus
   ATP [nucleus] + 1D-myo-inositol 1,4,5-trisphosphate [nucleus] + 3.76684e-05 YDR173C [cytoplasm] -> H+ [nucleus] + ADP [nucleus] + 1D-myo-inositol 1,3,4,5-tetrakisphosphate [nucleus]
   Genes: ARG82 [YDR173C]

1604. inositol-1,3,4,5-triphosphate 6-kinase, nucleus
   ATP [nucleus] + 1D-myo-inositol 1,3,4,5-tetrakisphosphate [nucleus] + 1.12522e-05 YDR173C [cytoplasm] -> H+ [nucleus] + ADP [nucleus] + myo-inositol 1,3,4,5,6-pentakisphosphate [nucleus]
   Genes: ARG82 [YDR173C]

1605. diglyceride (1-18:0, 2-18:1) transport, nucleus-cytoplasm
   diglyceride (1-18:0, 2-18:1) [nucleus] <-> diglyceride (1-18:0, 2-18:1) [cytoplasm]

1606. diglyceride (1-18:0, 2-18:1) transport, cytoplasm-ER membrane
   diglyceride (1-18:0, 2-18:1) [cytoplasm] <-> diglyceride (1-18:0, 2-18:1) [endoplasmic reticulum membrane]

1607. ethanolaminephosphotransferase (1-18:0, 2-18:1), ER membrane
   diglyceride (1-18:0, 2-18:1) [endoplasmic reticulum membrane] + CDP-ethanolamine [endoplasmic reticulum membrane] + 2.85691e-05 YHR123W [cytoplasm] -> H+ [endoplasmic reticulum membrane] + CMP [endoplasmic reticulum membrane] + phosphatidylethanolamine (1-18:0, 2-18:1) [endoplasmic reticulum membrane]
   Genes: EPT1 [YHR123W]

1608. PE methyltransferase (1-18:0, 2-18:1), ER membrane
   S-adenosyl-L-methionine [endoplasmic reticulum membrane] + phosphatidylethanolamine (1-18:0, 2-18:1) [endoplasmic reticulum membrane] + 2.07096e-05 YGR157W [cytoplasm] -> H+ [endoplasmic reticulum membrane] + S-adenosyl-L-homocysteine [endoplasmic reticulum membrane] + phosphatidyl-N-methylethanolamine (1-18:0, 2-18:1) [endoplasmic reticulum membrane]
   Genes: CHO2 [YGR157W]

1609. phosphatidyl-N-methylethanolamine methyltransferase (1-18:0, 2-18:1), ER membrane
   S-adenosyl-L-methionine [endoplasmic reticulum membrane] + phosphatidyl-N-methylethanolamine (1-18:0, 2-18:1) [endoplasmic reticulum membrane] + 0.000146284 YJR073C [cytoplasm] -> H+ [endoplasmic reticulum membrane] + S-adenosyl-L-homocysteine [endoplasmic reticulum membrane] + phosphatidyl-N,N-dimethylethanolamine (1-18:0, 2-18:1) [endoplasmic reticulum membrane]
   Genes: OPI3 [YJR073C]

1610. phosphatidyl-N,N-dimethylethanolamine methyltransferase (1-18:0, 2-18:1), ER membrane
   S-adenosyl-L-methionine [endoplasmic reticulum membrane] + phosphatidyl-N,N-dimethylethanolamine (1-18:0, 2-18:1) [endoplasmic reticulum membrane] + 0.000189786 YJR073C [cytoplasm] -> H+ [endoplasmic reticulum membrane] + S-adenosyl-L-homocysteine [endoplasmic reticulum membrane] + phosphatidylcholine (1-18:0, 2-18:1) [endoplasmic reticulum membrane]
   Genes: OPI3 [YJR073C]

1611. phosphatidylcholine (1-18:0, 2-18:1) [endoplasmic reticulum membrane] SLIME rxn
   phosphatidylcholine (1-18:0, 2-18:1) [endoplasmic reticulum membrane] -> 0.284483 C18:0 chain [cytoplasm] + 0.282467 C18:1 chain [cytoplasm] + 0.772143 phosphatidylcholine backbone [endoplasmic reticulum membrane]

1612. phosphatidylcholine transport, ER membrane-cytoplasm
   phosphatidylcholine backbone [endoplasmic reticulum membrane] <-> phosphatidylcholine backbone [cytoplasm]

1613. phosphatidylcholine (1-18:0, 2-18:1) transport, ER membrane-lipid particle
   phosphatidylcholine (1-18:0, 2-18:1) [endoplasmic reticulum membrane] <-> phosphatidylcholine (1-18:0, 2-18:1) [lipid particle]

1614. PC phospholipase A2 (1-18:0, 2-18:1), lipid particle
   H2O [lipid particle] + phosphatidylcholine (1-18:0, 2-18:1) [lipid particle] + 0.000504467 YKR089C [cytoplasm] -> oleate [lipid particle] + H+ [lipid particle] + 1-acylglycerophosphocholine (18:0) [lipid particle]
   Genes: TGL4 [YKR089C]

1615. phosphatidylcholine (1-18:0, 2-18:1) transport, ER membrane-mitochondrial membrane
   phosphatidylcholine (1-18:0, 2-18:1) [endoplasmic reticulum membrane] <-> phosphatidylcholine (1-18:0, 2-18:1) [mitochondrial membrane]

1616. MLCL (2-16:1, 3-16:0, 4-16:1):PC (1-18:0, 2-18:1) acyltransferase, mitochondrial membrane
   monolysocardiolipin (2-16:1, 3-16:0, 4-16:1) [mitochondrial membrane] + phosphatidylcholine (1-18:0, 2-18:1) [mitochondrial membrane] + 0.000838843 YPR140W [cytoplasm] -> cardiolipin (1-18:1, 2-16:1, 3-16:0, 4-16:1) [mitochondrial membrane] + 1-acylglycerophosphocholine (18:0) [mitochondrial membrane]
   Genes: TAZ1 [YPR140W]

1617. cardiolipin (1-18:1, 2-16:1, 3-16:0, 4-16:1) [mitochondrial membrane] SLIME rxn
   cardiolipin (1-18:1, 2-16:1, 3-16:0, 4-16:1) [mitochondrial membrane] -> 0.256429 C16:0 chain [cytoplasm] + 0.508826 C16:1 chain [cytoplasm] + 0.282467 C18:1 chain [cytoplasm] + 1.37789 cardiolipin backbone [mitochondrial membrane]

1618. MLCL (2-16:1, 3-18:0, 4-16:1):PC (1-18:0, 2-18:1) acyltransferase, mitochondrial membrane
   monolysocardiolipin (2-16:1, 3-18:0, 4-16:1) [mitochondrial membrane] + phosphatidylcholine (1-18:0, 2-18:1) [mitochondrial membrane] + 0.000556273 YPR140W [cytoplasm] -> cardiolipin (1-18:1, 2-16:1, 3-18:0, 4-16:1) [mitochondrial membrane] + 1-acylglycerophosphocholine (18:0) [mitochondrial membrane]
   Genes: TAZ1 [YPR140W]

1619. MLCL (2-16:1, 3-18:1, 4-16:1):PC (1-18:0, 2-18:1) acyltransferase, mitochondrial membrane
   monolysocardiolipin (2-16:1, 3-18:1, 4-16:1) [mitochondrial membrane] + phosphatidylcholine (1-18:0, 2-18:1) [mitochondrial membrane] + 9.53511e-05 YPR140W [cytoplasm] -> cardiolipin (1-18:1, 2-16:1, 3-18:1, 4-16:1) [mitochondrial membrane] + 1-acylglycerophosphocholine (18:0) [mitochondrial membrane]
   Genes: TAZ1 [YPR140W]

1620. MLCL (2-16:1, 3-16:0, 4-18:1):PC (1-18:0, 2-18:1) acyltransferase, mitochondrial membrane
   monolysocardiolipin (2-16:1, 3-16:0, 4-18:1) [mitochondrial membrane] + phosphatidylcholine (1-18:0, 2-18:1) [mitochondrial membrane] + 0.000260477 YPR140W [cytoplasm] -> cardiolipin (1-18:1, 2-16:1, 3-16:0, 4-18:1) [mitochondrial membrane] + 1-acylglycerophosphocholine (18:0) [mitochondrial membrane]
   Genes: TAZ1 [YPR140W]

1621. MLCL (2-16:1, 3-16:1, 4-18:1):PC (1-18:0, 2-18:1) acyltransferase, mitochondrial membrane
   monolysocardiolipin (2-16:1, 3-16:1, 4-18:1) [mitochondrial membrane] + phosphatidylcholine (1-18:0, 2-18:1) [mitochondrial membrane] + 0.000145227 YPR140W [cytoplasm] -> cardiolipin (1-18:1, 2-16:1, 3-16:1, 4-18:1) [mitochondrial membrane] + 1-acylglycerophosphocholine (18:0) [mitochondrial membrane]
   Genes: TAZ1 [YPR140W]

1622. MLCL (2-18:1, 3-16:0, 4-16:1):PC (1-18:0, 2-18:1) acyltransferase, mitochondrial membrane
   monolysocardiolipin (2-18:1, 3-16:0, 4-16:1) [mitochondrial membrane] + phosphatidylcholine (1-18:0, 2-18:1) [mitochondrial membrane] + 0.000166821 YPR140W [cytoplasm] -> 1-acylglycerophosphocholine (18:0) [mitochondrial membrane] + cardiolipin (1-18:1, 2-18:1, 3-16:0, 4-16:1) [mitochondrial membrane]
   Genes: TAZ1 [YPR140W]

1623. cardiolipin (1-18:1, 2-18:1, 3-16:0, 4-16:1) [mitochondrial membrane] SLIME rxn
   cardiolipin (1-18:1, 2-18:1, 3-16:0, 4-16:1) [mitochondrial membrane] -> 0.256429 C16:0 chain [cytoplasm] + 0.254413 C16:1 chain [cytoplasm] + 0.564934 C18:1 chain [cytoplasm] + 1.40594 cardiolipin backbone [mitochondrial membrane]

1624. MLCL (2-18:1, 3-16:1, 4-16:1):PC (1-18:0, 2-18:1) acyltransferase, mitochondrial membrane
   monolysocardiolipin (2-18:1, 3-16:1, 4-16:1) [mitochondrial membrane] + phosphatidylcholine (1-18:0, 2-18:1) [mitochondrial membrane] + 0.000442096 YPR140W [cytoplasm] -> 1-acylglycerophosphocholine (18:0) [mitochondrial membrane] + cardiolipin (1-18:1, 2-18:1, 3-16:1, 4-16:1) [mitochondrial membrane]
   Genes: TAZ1 [YPR140W]

1625. cardiolipin (1-18:1, 2-18:1, 3-16:1, 4-16:1) [mitochondrial membrane] SLIME rxn
   cardiolipin (1-18:1, 2-18:1, 3-16:1, 4-16:1) [mitochondrial membrane] -> 0.508826 C16:1 chain [cytoplasm] + 0.564934 C18:1 chain [cytoplasm] + 1.40191 cardiolipin backbone [mitochondrial membrane]

1626. MLCL (2-18:1, 3-18:0, 4-16:1):PC (1-18:0, 2-18:1) acyltransferase, mitochondrial membrane
   monolysocardiolipin (2-18:1, 3-18:0, 4-16:1) [mitochondrial membrane] + phosphatidylcholine (1-18:0, 2-18:1) [mitochondrial membrane] + 7.92147e-05 YPR140W [cytoplasm] -> 1-acylglycerophosphocholine (18:0) [mitochondrial membrane] + cardiolipin (1-18:1, 2-18:1, 3-18:0, 4-16:1) [mitochondrial membrane]
   Genes: TAZ1 [YPR140W]

1627. cardiolipin (1-18:1, 2-18:1, 3-18:0, 4-16:1) [mitochondrial membrane] SLIME rxn
   cardiolipin (1-18:1, 2-18:1, 3-18:0, 4-16:1) [mitochondrial membrane] -> 0.284483 C18:0 chain [cytoplasm] + 0.254413 C16:1 chain [cytoplasm] + 0.564934 C18:1 chain [cytoplasm] + 1.434 cardiolipin backbone [mitochondrial membrane]

1628. MLCL (2-18:1, 3-18:1, 4-16:1):PC (1-18:0, 2-18:1) acyltransferase, mitochondrial membrane
   monolysocardiolipin (2-18:1, 3-18:1, 4-16:1) [mitochondrial membrane] + phosphatidylcholine (1-18:0, 2-18:1) [mitochondrial membrane] + 5.793e-05 YPR140W [cytoplasm] -> 1-acylglycerophosphocholine (18:0) [mitochondrial membrane] + cardiolipin (1-18:1, 2-18:1, 3-18:1, 4-16:1) [mitochondrial membrane]
   Genes: TAZ1 [YPR140W]

1629. cardiolipin (1-18:1, 2-18:1, 3-18:1, 4-16:1) [mitochondrial membrane] SLIME rxn
   cardiolipin (1-18:1, 2-18:1, 3-18:1, 4-16:1) [mitochondrial membrane] -> 0.254413 C16:1 chain [cytoplasm] + 0.8474 C18:1 chain [cytoplasm] + 1.42997 cardiolipin backbone [mitochondrial membrane]

1630. MLCL (2-18:1, 3-16:0, 4-18:1):PC (1-18:0, 2-18:1) acyltransferase, mitochondrial membrane
   monolysocardiolipin (2-18:1, 3-16:0, 4-18:1) [mitochondrial membrane] + phosphatidylcholine (1-18:0, 2-18:1) [mitochondrial membrane] + 0.000241073 YPR140W [cytoplasm] -> 1-acylglycerophosphocholine (18:0) [mitochondrial membrane] + cardiolipin (1-18:1, 2-18:1, 3-16:0, 4-18:1) [mitochondrial membrane]
   Genes: TAZ1 [YPR140W]

1631. cardiolipin (1-18:1, 2-18:1, 3-16:0, 4-18:1) [mitochondrial membrane] SLIME rxn
   cardiolipin (1-18:1, 2-18:1, 3-16:0, 4-18:1) [mitochondrial membrane] -> 0.256429 C16:0 chain [cytoplasm] + 0.8474 C18:1 chain [cytoplasm] + 1.434 cardiolipin backbone [mitochondrial membrane]

1632. MLCL (2-18:1, 3-16:1, 4-18:1):PC (1-18:0, 2-18:1) acyltransferase, mitochondrial membrane
   monolysocardiolipin (2-18:1, 3-16:1, 4-18:1) [mitochondrial membrane] + phosphatidylcholine (1-18:0, 2-18:1) [mitochondrial membrane] + 0.000193557 YPR140W [cytoplasm] -> 1-acylglycerophosphocholine (18:0) [mitochondrial membrane] + cardiolipin (1-18:1, 2-18:1, 3-16:1, 4-18:1) [mitochondrial membrane]
   Genes: TAZ1 [YPR140W]

1633. cardiolipin (1-18:1, 2-18:1, 3-16:1, 4-18:1) [mitochondrial membrane] SLIME rxn
   cardiolipin (1-18:1, 2-18:1, 3-16:1, 4-18:1) [mitochondrial membrane] -> 0.254413 C16:1 chain [cytoplasm] + 0.8474 C18:1 chain [cytoplasm] + 1.42997 cardiolipin backbone [mitochondrial membrane]

1634. MLCL (1-16:0, 2-16:1, 4-16:1):PC (1-18:0, 2-18:1) acyltransferase, mitochondrial membrane
   monolysocardiolipin (1-16:0, 2-16:1, 4-16:1) [mitochondrial membrane] + phosphatidylcholine (1-18:0, 2-18:1) [mitochondrial membrane] + 0.00104882 YPR140W [cytoplasm] -> cardiolipin (1-16:0, 2-16:1, 3-18:1, 4-16:1) [mitochondrial membrane] + 1-acylglycerophosphocholine (18:0) [mitochondrial membrane]
   Genes: TAZ1 [YPR140W]

1635. MLCL (1-16:0, 2-16:1, 4-18:1):PC (1-18:0, 2-18:1) acyltransferase, mitochondrial membrane
   monolysocardiolipin (1-16:0, 2-16:1, 4-18:1) [mitochondrial membrane] + phosphatidylcholine (1-18:0, 2-18:1) [mitochondrial membrane] + 3.8688e-05 YPR140W [cytoplasm] -> 1-acylglycerophosphocholine (18:0) [mitochondrial membrane] + cardiolipin (1-16:0, 2-16:1, 3-18:1, 4-18:1) [mitochondrial membrane]
   Genes: TAZ1 [YPR140W]

1636. cardiolipin (1-16:0, 2-16:1, 3-18:1, 4-18:1) [mitochondrial membrane] SLIME rxn
   cardiolipin (1-16:0, 2-16:1, 3-18:1, 4-18:1) [mitochondrial membrane] -> 0.256429 C16:0 chain [cytoplasm] + 0.254413 C16:1 chain [cytoplasm] + 0.564934 C18:1 chain [cytoplasm] + 1.40393 cardiolipin backbone [mitochondrial membrane]

1637. MLCL (1-16:1, 2-16:1, 4-18:1):PC (1-18:0, 2-18:1) acyltransferase, mitochondrial membrane
   monolysocardiolipin (1-16:1, 2-16:1, 4-18:1) [mitochondrial membrane] + phosphatidylcholine (1-18:0, 2-18:1) [mitochondrial membrane] + 0.000737633 YPR140W [cytoplasm] -> 1-acylglycerophosphocholine (18:0) [mitochondrial membrane] + cardiolipin (1-16:1, 2-16:1, 3-18:1, 4-18:1) [mitochondrial membrane]
   Genes: TAZ1 [YPR140W]

1638. cardiolipin (1-16:1, 2-16:1, 3-18:1, 4-18:1) [mitochondrial membrane] SLIME rxn
   cardiolipin (1-16:1, 2-16:1, 3-18:1, 4-18:1) [mitochondrial membrane] -> 0.508826 C16:1 chain [cytoplasm] + 0.564934 C18:1 chain [cytoplasm] + 1.40191 cardiolipin backbone [mitochondrial membrane]

1639. MLCL (1-18:0, 2-16:1, 4-16:1):PC (1-18:0, 2-18:1) acyltransferase, mitochondrial membrane
   monolysocardiolipin (1-18:0, 2-16:1, 4-16:1) [mitochondrial membrane] + phosphatidylcholine (1-18:0, 2-18:1) [mitochondrial membrane] + 0.000122902 YPR140W [cytoplasm] -> cardiolipin (1-18:0, 2-16:1, 3-18:1, 4-16:1) [mitochondrial membrane] + 1-acylglycerophosphocholine (18:0) [mitochondrial membrane]
   Genes: TAZ1 [YPR140W]

1640. MLCL (1-18:0, 2-16:1, 4-18:1):PC (1-18:0, 2-18:1) acyltransferase, mitochondrial membrane
   monolysocardiolipin (1-18:0, 2-16:1, 4-18:1) [mitochondrial membrane] + phosphatidylcholine (1-18:0, 2-18:1) [mitochondrial membrane] + 0.000323013 YPR140W [cytoplasm] -> 1-acylglycerophosphocholine (18:0) [mitochondrial membrane] + cardiolipin (1-18:0, 2-16:1, 3-18:1, 4-18:1) [mitochondrial membrane]
   Genes: TAZ1 [YPR140W]

1641. cardiolipin (1-18:0, 2-16:1, 3-18:1, 4-18:1) [mitochondrial membrane] SLIME rxn
   cardiolipin (1-18:0, 2-16:1, 3-18:1, 4-18:1) [mitochondrial membrane] -> 0.284483 C18:0 chain [cytoplasm] + 0.254413 C16:1 chain [cytoplasm] + 0.564934 C18:1 chain [cytoplasm] + 1.43198 cardiolipin backbone [mitochondrial membrane]

1642. MLCL (1-18:1, 2-16:1, 4-16:1):PC (1-18:0, 2-18:1) acyltransferase, mitochondrial membrane
   monolysocardiolipin (1-18:1, 2-16:1, 4-16:1) [mitochondrial membrane] + phosphatidylcholine (1-18:0, 2-18:1) [mitochondrial membrane] + 5.73689e-05 YPR140W [cytoplasm] -> cardiolipin (1-18:1, 2-16:1, 3-18:1, 4-16:1) [mitochondrial membrane] + 1-acylglycerophosphocholine (18:0) [mitochondrial membrane]
   Genes: TAZ1 [YPR140W]

1643. MLCL (1-18:1, 2-16:1, 4-18:1):PC (1-18:0, 2-18:1) acyltransferase, mitochondrial membrane
   monolysocardiolipin (1-18:1, 2-16:1, 4-18:1) [mitochondrial membrane] + phosphatidylcholine (1-18:0, 2-18:1) [mitochondrial membrane] + 0.000576375 YPR140W [cytoplasm] -> 1-acylglycerophosphocholine (18:0) [mitochondrial membrane] + cardiolipin (1-18:1, 2-16:1, 3-18:1, 4-18:1) [mitochondrial membrane]
   Genes: TAZ1 [YPR140W]

1644. cardiolipin (1-18:1, 2-16:1, 3-18:1, 4-18:1) [mitochondrial membrane] SLIME rxn
   cardiolipin (1-18:1, 2-16:1, 3-18:1, 4-18:1) [mitochondrial membrane] -> 0.254413 C16:1 chain [cytoplasm] + 0.8474 C18:1 chain [cytoplasm] + 1.42997 cardiolipin backbone [mitochondrial membrane]

1645. MLCL (1-16:0, 2-18:1, 4-16:1):PC (1-18:0, 2-18:1) acyltransferase, mitochondrial membrane
   monolysocardiolipin (1-16:0, 2-18:1, 4-16:1) [mitochondrial membrane] + phosphatidylcholine (1-18:0, 2-18:1) [mitochondrial membrane] + 0.000265208 YPR140W [cytoplasm] -> cardiolipin (1-16:0, 2-18:1, 3-18:1, 4-16:1) [mitochondrial membrane] + 1-acylglycerophosphocholine (18:0) [mitochondrial membrane]
   Genes: TAZ1 [YPR140W]